One subsystem of 1952006.0 (lanl/friendlyNets), a genome-scale metabolic model of Lachnospiraceae bacterium UBA2886: 12 reactions and 13 genes.
The model file names no subsystems; reactions are grouped by the subsystem or pathway that their identifiers have in BiGG, VMH, KEGG or MetaCyc, so a group may be only a fragment of its pathway.

- CDP-glucose => CDP-4-dehydro-6-deoxy-D-glucose + H2O in the cytosol. CDPglucose 4,6-hydro-lyase (EC 4.2.1.45), encoded by MCX4268742.1.
- Neu5Ac + CTP => CMP-N-acetylneuraminate + PPi + H+ in the cytosol. CTP:N-acetylneuraminate cytidylyltransferase (EC 2.7.7.43), encoded by MCX4268724.1.
- N-Acetyl-D-glucosamine 6-phosphate + H2O <=> Acetate + D-Glucosamine phosphate in the cytosol. N-Acetyl-D-glucosamine-6-phosphate amidohydrolase (EC 3.5.1.25), encoded by MCX4269885.1.
- H2O + D-Glucosamine phosphate => NH3 + D-fructose-6-phosphate in the cytosol. D-glucosamine-6-phosphate aminohydrolase (ketol isomerizing) (EC 3.5.99.6), encoded by MCX4269883.1 or MCX4268123.1.
- D-Glucosamine1-phosphate <=> D-Glucosamine phosphate in the cytosol. D-Glucosamine 1-phosphate 1,6-phosphomutase (EC 5.4.2.10), encoded by MCX4269786.1 or MCX4268759.1 or MCX4268646.1.
- NADP + UDP-MurNAc <=> UDP-N-acetylglucosamine enolpyruvate + NADPH + H+ in the cytosol. UDP-N-acetylmuramate:NADP+ oxidoreductase (EC 1.1.1.158, 1.3.1.98), encoded by MCX4269657.1.
- D-Glucosamine1-phosphate + Acetyl-CoA => N-Acetyl-D-glucosamine1-phosphate + CoA + H+ in the cytosol. Acetyl-CoA:D-glucosamine-1-phosphate N-acetyltransferase (EC 2.3.1.157), encoded by MCX4270410.1.
- UTP + N-Acetyl-D-glucosamine1-phosphate => PPi + UDP-N-acetylglucosamine in the cytosol. UTP:N-acetyl-alpha-D-glucosamine-1-phosphate uridylyltransferase (EC 2.7.7.23), encoded by MCX4270410.1 or MCX4268229.1.
- UDP-N-acetylglucosamine + Phosphoenolpyruvate => Phosphate + UDP-N-acetylglucosamine enolpyruvate in the cytosol. Phosphoenolpyruvate:UDP-N-acetyl-D-glucosamine 1-carboxyvinyl-transferase (EC 2.5.1.7), encoded by MCX4267943.1.
- UDP-N-acetylglucosamine => UDP-N-acetyl-D-galactosamine in the cytosol. UDP-N-acetyl-D-glucosamine 4-epimerase (EC 5.1.3.2, 5.1.3.7), no gene assigned.
- UDP-N-acetylglucosamine => UDP-N-acetyl-D-mannosamine in the cytosol. UDP-N-acetyl-D-glucosamine 2-epimerase (EC 5.1.3.14), no gene assigned.
- N-Acetyl-D-glucosamine <=> N-Acetyl-D-mannosamine in the cytosol. N-acetyl-D-glucosamine 2-epimerase (EC 2.7.1.59, 5.1.3.8), encoded by MCX4269791.1.

Genes: MCX4268742.1, MCX4268724.1, MCX4269885.1, MCX4269883.1, MCX4268123.1, MCX4269657.1, MCX4267943.1, MCX4270410.1, MCX4269791.1, MCX4269786.1, MCX4268759.1, MCX4268646.1, MCX4268229.1

Subsystem: Amino sugar and nucleotide sugar metabolism